AGORA2 Clostridioides difficile QCD 37x79: Xenobiotics metabolism
Organism: Clostridioides difficile QCD 37x79
43 reactions and 38 genes.

1. 5-Amino-4-imidazole carboxylate synthase (AIZLCS)
   5-Aminoimidazole + CO2 ⇌ 4-Amino-5-imidazolecarboxylic acid + H+  (cytosol)
   Genes: WP_009893631.1

2. alcophosphamide:NAD+ oxidoreductase (APOR)
   Aldophosphamide + H+ + NADH ⇌ Alcophosphamide + NAD+  (cytosol)
   Genes: AEC_RS0203490 or AEC_RS0216930 or AEC_RS0216205 or WP_009893327.1 or AEC_RS0216415 or AEC_RS0213255 or WP_009888114.1 or WP_003440005.1

3. 2-carboxybenzaldehyde dehydrogenase (CBZALDDH)
   H2O + NAD+ + o-Formylbenzoic acid ⇌ 2 H+ + NADH + Phthalate  (cytosol)
   Genes: KNZ77_RS16025 or AEC_RS0217760

4. 2-Hydroxy-6-oxo-6-(2-carboxyphenyl)-hexa-2,4-dienoate hydrolase (HOHDNTH)
   2-Hydroxy-6-oxo-6-(2-carboxyphenyl)-hexa-2,4-dienoate + H2O ⇌ H+ + 2-Oxopent-4-enoate + Phthalate  (cytosol)
   Genes: AEC_RS0218920

5. 2-Hydroxy-6-oxo-(2-aminophenyl)-hexa-2,4-dienoate benzoylhydrolase (HOAPHDBH)
   2-Hydroxy-6-oxo-(2-aminophenyl)-hexa-2,4-dienoate + H2O ⇌ anthranilate + H+ + 2-Oxopent-4-enoate  (cytosol)
   Genes: AEC_RS0218920

6. 2-Hydroxy-6-oxo-octa-2,4-dienoate acylhydrolase (HOODAH)
   2-Hydroxy-6-oxo-octa-2,4-dienoate + H2O ⇌ H+ + 2-Oxopent-4-enoate + Propionate  (cytosol)
   Genes: AEC_RS0218920

7. 2-chloro-2,5-dihydro-5-oxofuran-2-acetate lyase (CDHOFAL)
   H+ + 2,3,5-Trichloro-cis,cis-muconate ⇌ Hydrochloric Acid + 2,5-Dichloro-carboxymethylenebut-2-en-4-olide  (cytosol)
   Genes: WP_009893600.1

8. 3-Chloro-cis,cis-muconate cycloisomerisation (CLMCI)
   3-Chloro-cis,cis-muconate + H+ ⇌ Hydrochloric Acid + 4-Carboxymethylenebut-2-en-4-olide  (cytosol)
   Genes: WP_009893600.1

9. 2,5-Dichloro-cis,cis-muconate synthase (DCMS)
   Hydrochloric Acid + trans-2-Chlorodienelactone ⇌ 2,5-Dichloro-cis,cis-muconate + H+  (cytosol)
   Genes: WP_009893600.1

10. Cyclohexylamine:oxygen oxidoreductase (deaminating) (CHAOR)
   Cyclohexylamine + H2O + O2 → Cyclohexanone + Hydrogen peroxide + Ammonium  (cytosol)
   Genes: AEC_RS0213410 or KNZ77_RS11635

11. 3-Carboxy-2-hydroxymuconate semialdehyde decarboxylase (CHMSADC)
   2-Hydroxymuconate semialdehyde + CO2 ⇌ 3-Carboxy-2-hydroxymuconate semialdehyde + H+  (cytosol)
   Genes: WP_009893631.1

12. cyclic-imide amidohydrolase (decyclicizing) (CIAH)
   H2O + 2,5-Pyrroledione ⇌ H+ + Maleamate  (cytosol)
   Genes: AEC_RS0211985 or AEC_RS0217475 or hydA or WP_009893425.1

13. Bis(4-chlorophenyl)methane carboxylase (CLPMC)
   Bis(4-chlorophenyl)methane + CO2 ⇌ Bis(4-chlorophenyl)acetate + H+  (cytosol)
   Genes: WP_009893631.1

14. cis-3-Chloro-2-propene-1-ol:NAD+ oxidoreductase (CLPOR)
   cis-3-Chloro-2-propene-1-ol + NAD+ ⇌ cis-3-Chloroallyl aldehyde + H+ + NADH  (cytosol)
   Genes: AEC_RS0203490 or AEC_RS0216930 or WP_009893327.1 or AEC_RS0216205 or AEC_RS0216415 or AEC_RS0213255 or WP_009888114.1 or WP_003440005.1

15. Cyromazine hydrolase (CMZNH)
   Cyclopropylmelamine + H2O + H+ ⇌ N-Cyclopropylammeline + Ammonium  (cytosol)
   Genes: AEC_RS0211065 or AEC_RS0219190 or KNZ77_RS17500

16. N-Cyclopropylammeline Hydrolase (CPAMLNH)
   N-Cyclopropylammeline + H2O + H+ ⇌ N-Cyclopropylammelide + Ammonium  (cytosol)
   Genes: AEC_RS0211065 or KNZ77_RS17500 or AEC_RS0219190

17. N-Cyclopropylammelide Hydrolase (CPALDH)
   N-Cyclopropylammelide + H2O + H+ ⇌ Cyanuric acid + Cyclopropylamine  (cytosol)
   Genes: AEC_RS0211065 or AEC_RS0219190 or KNZ77_RS17500

18. citalopram aldehyde:oxygen oxidoreductase (CPALDOR)
   Citalopram aldehyde + H2O + O2 → Citalopram propionic acid + Hydrogen peroxide + H+  (cytosol)
   Genes: WP_009893443.1 or WP_009890192.1 or WP_009890206.1

19. 5-deoxy-5-fluorocytidine aminohydrolase (DOFCAH)
   5-Deoxy-5-fluorocytidine + H2O + H+ ⇌ 5-Deoxy-5-fluorouridine + Ammonium  (cytosol)
   Genes: AEC_RS0205230

20. formaldehyde:NAD+ oxidoreductase (mycothiol-formylating) (FALDOR)
   formaldehyde + Mycothiol + NAD+ ⇌ H+ + NADH + S-Formylmycothiol  (cytosol)
   Genes: AEC_RS0217760 or KNZ77_RS16025

21. 5-fluoromuconolactone lyase (decyclizing) (FMLL)
   2-Fluoro-cis,cis-muconate + H+ ⇌ 5-Fluoromuconolactone  (cytosol)
   Genes: WP_009893600.1

22. 5-fluorouridine monophosphate:diphosphate phospho-alpha-D-ribosyl-transferase (FUMNPRT)
   5-Fluorouracil + H+ + 5-Phospho-alpha-D-ribose 1-diphosphate ⇌ 5-Fluorouridine monophosphate + Diphosphate  (cytosol)
   Genes: AEC_RS0202840 or purF

23. 2-Hydroxyisophthalate Decarboxylase (HIPDC)
   H+ + 2-Hydroxy-1,3-benzenedicarboxylic acid ⇌ CO2 + Salicylic acid, o-Hydroxybenzoic acid  (cytosol)
   Genes: WP_009893631.1

24. Trichloroethanol:NAD+ Oxidoreductase (HMR_7038), EC 1.1.1.1
   Chloral Hydrate + H+ + NADH → Trichloroethanol + H2O + NAD+  (cytosol)
   Genes: AEC_RS0203490 or AEC_RS0216930 or WP_009893327.1 or AEC_RS0216205 or AEC_RS0216415 or AEC_RS0213255 or WP_009888114.1 or WP_003440005.1
   KEGG R07105

25. 4-Hydroxymethylsalicylaldehyde: NAD+ Oxidoreductase (HMSALDOR)
   2-Hydroxy-4-hydroxymethyl-benzaldehyde + H2O + NAD+ ⇌ 4-Hydroxymethylsalicylate + 2 H+ + NADH  (cytosol)
   Genes: KNZ77_RS16025 or AEC_RS0217760

26. 1-Hydroxy-2-naphthaldehyde: NAD+ Oxidoreductase (HNALDOR)
   1-Hydroxy-2-naphthaldehyde + H2O + NAD+ ⇌ 1-Hydroxy-2-naphthoate + 2 H+ + NADH  (cytosol)
   Genes: AEC_RS0217760 or KNZ77_RS16025

27. 4-hydroxy-5-phenyltetrahydro-1,3-oxazin-2-one:NAD+ oxidoreductase (HPTHOOR)
   4-Hydroxy-5-phenyltetrahydro-1,3-oxazin-2-one + NAD+ ⇌ 5-Phenyl-1,3-oxazinane-2,4-dione + H+ + NADH  (cytosol)
   Genes: WP_003440005.1 or WP_009888114.1 or AEC_RS0213255 or AEC_RS0216415 or WP_009893327.1 or AEC_RS0216205 or AEC_RS0216930 or AEC_RS0203490

28. Isopenicillin N epimerase?è (IPNE)
   Isopenicillin N ⇌ Penicillin N  (cytosol)
   Genes: KNZ77_RS16095 or AEC_RS0217840

29. 4-Isopropenyl-2-oxy-cyclohexanecarboxyl-CoA Hydrolase (IPOCHCCOAH)
   4-Isopropenyl-2-ketocyclohexane-1-carboxyl-CoA + H2O ⇌ 3-Isopropenylpimelyl-CoA + H+  (cytosol)
   Genes: AEC_RS0218920

30. ATP:5-methyldeoxycytidine-5-phosphate phosphotransferase (MDOCPPT)
   ATP + Deoxy-5-methylcytidylate ⇌ 5-Methyldeoxycytidine diphosphate + ADP  (cytosol)
   Genes: pyrH

31. 3-Methylsalicylaldehyde: NAD+ Oxidoreductase (MSALDOR)
   H2O + 2-Hydroxy-3-methylbenzaldehyde + NAD+ ⇌ 3-Methylsalicylate + 2 H+ + NADH  (cytosol)
   Genes: AEC_RS0217760 or KNZ77_RS16025

32. 6-mercaptopurin:oxygen oxidoreductase (MTPOR)
   Thiopurine + 2 H2O + 2 O2 → 6-Thiourate + 2 Hydrogen peroxide  (cytosol)
   Genes: WP_009900633.1

33. 1-Naphthaldehyde: NAD+ Oxidoreductase (NPTHALDOR)
   1-Naphthaldehyde + H2O + NAD+ ⇌ alpha-Naphthoic acid + 2 H+ + NADH  (cytosol)
   Genes: AEC_RS0217760 or KNZ77_RS16025

34. 2-Naphthaldehyde: NAD+ Oxidoreductase (NPTHLTOR)
   2-Naphthaldehyde + H2O + NAD+ ⇌ beta-Naphthoic acid + 2 H+ + NADH  (cytosol)
   Genes: AEC_RS0217760 or KNZ77_RS16025

35. 6-oxocyclohex-1-ene-1-carbonyl-CoA hydrolase (decyclizing) (OCHCCOAH)
   6-Ketoxycyclohex-1-ene-1-carboxyl-CoA + 2 H2O ⇌ 3-Hydroxypimelyl-CoA + H+  (cytosol)
   Genes: AEC_RS0218920

36. 6-Oxo-2-hydroxy-7-(4-chlorophenyl)-3,8,8-trichloroocta-2E,4E,7E-trienoate hydrolase (OHTCOTH)
   6-Oxo-2-hydroxy-7-(4-chlorophenyl)-3,8,8-trichloroocta-2E,4E,7E- trienoate + H2O ⇌ 2-(4-Chlorophenyl)-3,3-dichloropropenoate + H+ + 2-Hydroxy-3-chloropenta-2,4-dienoate  (cytosol)
   Genes: AEC_RS0218920

37. Penicillin amidohydrolase (PAH)
   H2O + Penicillin G ⇌ 6-Aminopenicillanic acid + H+ + phenylacetate  (cytosol)
   Genes: WP_009888478.1

38. Penicillin amidohydrolase (PCLNAH)
   H2O + Penicillin ⇌ 6-Aminopenicillanic acid + R total + H+  (cytosol)
   Genes: WP_009888478.1

39. Pentanamide amidohydrolase (PENTAMH)
   H2O + Pentanamide ⇌ Valeric Acid + Ammonium  (cytosol)
   Genes: pxpB or WP_009889167.1

40. 2-phenyl-1,3-propanediol monocarbamate:NAD+ oxidoreductase (PPDMCOR)
   2-Phenyl-1,3-propanediol monocarbamate + NAD+ ⇌ 3-Carbamoyl-2-phenylpropionaldehyde + H+ + NADH  (cytosol)
   Genes: WP_003440005.1 or WP_009888114.1 or AEC_RS0216415 or AEC_RS0213255 or AEC_RS0203490 or AEC_RS0216930 or WP_009893327.1 or AEC_RS0216205

41. Styrene-oxide isomerase (SOI)
   Styrene oxide ⇌ phenylacetaldehyde  (cytosol)
   Genes: KNZ77_RS17260

42. trans-3-Chloro-2-propene-1-ol:NAD+ oxidoreductase (TCLPOR)
   NAD+ + trans-3-Chloro-2-propene-1-ol ⇌ H+ + NADH + trans-3-Chloroallyl aldehyde  (cytosol)
   Genes: AEC_RS0213255 or AEC_RS0216415 or AEC_RS0216205 or WP_009893327.1 or AEC_RS0216930 or AEC_RS0203490 or WP_003440005.1 or WP_009888114.1

43. ATP:viomycin O-phosphotransferase (VMCNPT)
   ATP + Viomycin ⇌ ADP + H+ + O-Phosphoviomycin  (cytosol)
   Genes: KNZ77_RS11990 or AEC_RS0213795

Genes: WP_009893631.1, AEC_RS0203490, AEC_RS0216930, AEC_RS0216205, WP_009893327.1, AEC_RS0216415, AEC_RS0213255, WP_009888114.1, WP_003440005.1, KNZ77_RS16025, AEC_RS0217760, WP_009893600.1, AEC_RS0213410, KNZ77_RS11635, AEC_RS0211985, AEC_RS0217475, hydA, WP_009893425.1, AEC_RS0211065, AEC_RS0219190, KNZ77_RS17500, WP_009893443.1, WP_009890192.1, WP_009890206.1, AEC_RS0205230, AEC_RS0202840, purF, AEC_RS0218920, KNZ77_RS16095, AEC_RS0217840, pyrH, WP_009900633.1, WP_009888478.1, pxpB, WP_009889167.1, KNZ77_RS17260, KNZ77_RS11990, AEC_RS0213795